A KEGG organism pathway
Organism: Pseudomonas fluorescens UK4 (Prokaryotes > Bacteria > other Gammaproteobacteria > Pseudomonas)
The steps and any description are KEGG's general ones. This genome's genes are matched to them by orthology.

Reaction sequence 1 (genes listed for only part of it)
1) Pyruvate => (R)-2-Methylmalate. Reaction R07399. No gene is listed for this step.
2) (R)-2-Methylmalate <=> 2-Methylmaleate. (R)-2-Methylmalate <=> 2-Methylmaleate + H2O (R03896, EC 4.2.1.35). Catalysed by 3-isopropylmalate/(R)-2-methylmalate dehydratase large subunit: HZ99_07575; 3-isopropylmalate/(R)-2-methylmalate dehydratase small subunit: HZ99_07570.
3) 2-Methylmaleate <=> D-erythro-3-Methylmalate. 2-Methylmaleate + H2O <=> D-erythro-3-Methylmalate (R03898, EC 4.2.1.35). Catalysed by 3-isopropylmalate/(R)-2-methylmalate dehydratase large subunit: HZ99_07575; 3-isopropylmalate/(R)-2-methylmalate dehydratase small subunit: HZ99_07570.
4) D-erythro-3-Methylmalate <=> 2-Oxobutanoate. 2-Oxobutanoate + CO2 + NADH + H+ <=> D-erythro-3-Methylmalate + NAD+ (R00994, EC 1.1.1.85). Catalysed by 3-isopropylmalate dehydrogenase: HZ99_07560.

Further reactions
- Pyruvate => (S)-2-Acetolactate. (S)-2-Acetolactate + CO2 <=> 2 Pyruvate (R00226, EC 2.2.1.6). Catalysed by acetolactate synthase I/II/III large subunit: HZ99_22415, HZ99_23290; acetolactate synthase I/III small subunit: ilvH (HZ99_22420).
- Itaconate <=> Itaconyl-CoA. ATP + Itaconate + CoA <=> ADP + Orthophosphate + Itaconyl-CoA (R02404, EC 6.2.1.5). Catalysed by succinyl-CoA synthetase alpha subunit: HZ99_26250; succinyl-CoA synthetase beta subunit: sucC (HZ99_26245).
- (3S)-Citramalyl-CoA <=> Itaconyl-CoA. (3S)-Citramalyl-CoA <=> Itaconyl-CoA + H2O (R02491, EC 4.2.1.56). Catalysed by itaconyl-CoA hydratase: HZ99_04650.

The pathway described above: C5-Branched dibasic acid metabolism - Pseudomonas fluorescens UK4
KEGG pathway pfn00660
Class: Metabolism > Carbohydrate metabolism
